1382920.3 (emmamglass/PATHGENN): Biotin metabolism
Organism: Helicobacter pylori oki102
6 reactions and 5 genes.
The model file names no subsystems; reactions are grouped by the subsystem or pathway that their identifiers have in BiGG, VMH, KEGG or MetaCyc, so a group may be only a fragment of its pathway.
The model names genes by KEGG entries, such as hpyb:HPOKI102_04020. These are probably homologs, not this organism's own genes.

1. 6-Carboxyhexanoyl-Coa:L-Alanine C-Carboxyhexanoyltransferase (Decarboxylating) (rxn02297_c), EC 2.3.1.47
   Pimeloyl-CoA + L-Alanine + H+ ⇌ 8-Amino-7-oxononanoate + CoA + CO2  (cytosol)
   Genes: hpyb:HPOKI102_04020

2. 7,8-diaminonanoate transaminase (rxn27779_c), EC 2.6.1.62
   S-Adenosyl-L-methionine + 8-Amino-7-oxononanoate ⇌ 7-8-Diaminononanoate + S-Adenosyl-4-methylthio-2-oxobutanoate  (cytosol)
   Genes: hpyb:HPOKI102_05095

3. 7,8-Diaminononanoate:carbon-dioxide cyclo-ligase (rxn27785_c), EC 6.3.3.3
   ATP + CO2 + 7-8-Diaminononanoate → Dethiobiotin + ADP + Phosphate + 3 H+  (cytosol)
   Genes: hpyb:HPOKI102_00170

4. S-Adenosyl-L-Methionine:Malonyl-Coa O-Methyltransferase (rxn16385_c), EC 2.1.1.197
   S-Adenosyl-L-methionine + Malonyl-CoA ⇌ Malonyl-CoA methyl ester + S-Adenosyl-homocysteine  (cytosol)
   Genes: hpyb:HPOKI102_06655

5. Biotin:CoA ligase (AMP-forming) (rxn00792_c), EC 6.2.1.11, 6.3.4.10, 6.3.4.11
   BIOT + ATP → Biotinyl-5-AMP + PPi  (cytosol)
   Genes: hpyo:HPOK113_1102

6. Biotinyl-5'-AMP:apo-[carboxylase] ligase (AMP-forming) (rxn06864_c), EC 6.3.4.10, 6.3.4.11, 6.3.4.15
   Apo-[carboxylase] + Biotinyl-5-AMP ⇌ AMP + 2 H+ + Holo-[carboxylase]  (cytosol)
   Genes: hpyo:HPOK113_1102

Genes: hpyb:HPOKI102_04020, hpyb:HPOKI102_05095, hpyb:HPOKI102_06655, hpyb:HPOKI102_00170, hpyo:HPOK113_1102